One subsystem of AGORA2 Bacillus atrophaeus 1013 1, a genome-scale metabolic model of Bacillus atrophaeus 1013 1, version 2.01: 21 reactions and 39 genes.

reaction | equation | compartment | EC | gene rule | PMID
Allulose 6-phosphate epimerase | Allulose 6-phosphate <=> D-Fructose 6-phosphate | cytosol | 5.1.3, 5.1.3.- | BATR131_RS00945 | -
ADP:D-fructose-6-phosphate 1-phosphotransferase | ADP + D-Fructose 6-phosphate <=> AMP + D-Fructose 1,6-bisphosphate + H+ | cytosol | - | WP_003326663.1 or BATR131_RS15870 | -
ITP:D-fructose-6-phosphate 1-phosphotransferase | D-Fructose 6-phosphate + ITP(3-) <=> D-Fructose 1,6-bisphosphate + H+ + IDP(3-) | cytosol | - | WP_003328098.1 or BATR131_RS10860 or BATR131_RS10855 or BATR131_RS09975 | -
mannitol-1-phosphate 5-dehydrogenase | D-Mannitol 1-phosphate + NAD+ <=> D-Fructose 6-phosphate + H+ + NADH | cytosol | 1.1.1.17 | (WP_004430325.1 or BATR131_RS13775) or (BATR131_RS13775 or WP_004430325.1) | -
Mannose-6-Phosphate Isomerase | D-Mannose 6-phosphate <=> D-Fructose 6-phosphate | cytosol | 5.3.1.8 | (BATR131_RS14495 or BATR131_RS15950 or WP_003326683.1) or WP_003328226.1 | -
UTP:D-Fructose-6-Phosphate 1-Phosphotransferase | D-Fructose 6-phosphate + UTP => D-Fructose 1,6-bisphosphate + H+ + UDP | cytosol | - | BATR131_RS09975 or BATR131_RS10860 or BATR131_RS10855 or WP_003328098.1 | -
ATP:erythritol 4-phosphotransferase | ATP + Erythritol <=> ADP + D-Erythritol 4-phosphate | cytosol | - | BATR131_RS00450 or WP_003327832.1 | -
Fructose-2, 6-Bisphosphate 2-Phosphatase | beta-D-fructofuranose 2,6-bisphosphate(4-) + H2O => D-Fructose 6-phosphate + phosphate | cytosol | 3.1.3.46 | BATR131_RS14930 or BATR131_RS00505 | -
Fucokinase | ATP + L-fucose => ADP + L-Fucose 1-phosphate + H+ | cytosol | 2.7.1.52 | WP_003327237.1 or BATR131_RS05065 | -
Alpha-galactosidase (EC 3.2.1.22) | H2O + mannotriose (beta-1,4) <=> D-Galactose + Melibiose | cytosol | 3.2.1.22 | BATR131_RS19455 | -
L-rhamnose isomerase | L-Rhamnose <=> L-Rhamnulose | cytosol | 5.3.1.14 | (BATR131_RS02715 or WP_004429946.1) or (BATR131_RS02715 or WP_004429946.1) | -
rhamnulokinase | ATP + L-Rhamnulose => ADP + H+ + L-Rhamnulose 1-phosphate | cytosol | 2.7.1.5 | BATR131_RS02705 or WP_004429941.1 | -
Rhamnulose-1-phosphate aldolase | L-Rhamnulose 1-phosphate <=> Dihydroxyacetone phosphate + (S)-lactaldehyde | cytosol | 4.1.2.19 | BATR131_RS02695 and BATR131_RS02695 | -
D-Fructose 1-Phosphate D-Glyceraldehyde-3-Phosphate-Lyase | D-Fructose 1-phosphate <=> Dihydroxyacetone phosphate + D-Glyceraldehyde | cytosol | 4.1.2.13 | BATR131_RS12935 or BATR131_RS11680 | -
Triokinase | ATP + D-Glyceraldehyde => ADP + Glyceraldehyde 3-phosphate + H+ | cytosol | 2.7.1.28 | BATR131_RS11540 or WP_013390707.1 or BATR131_RS15595 | -
D-Sorbitol Dehydrogenase (D-Fructose Producing) | NAD+ + D-glucitol => D-Fructose + H+ + NADH | cytosol | 1.1.1.14, 1.1.1.15 | BATR131_RS18905 or WP_003328517.1 or BATR131_RS15780 | -
Hexokinase (D-Fructose:ATP) | ATP + D-Fructose => ADP + D-Fructose 6-phosphate + H+ | cytosol | 2.7.1.1, 2.7.1.4 | - | -
Ketohexokinase | ATP + D-Fructose => ADP + D-Fructose 1-phosphate + H+ | cytosol | 2.7.1.3 | BATR131_RS09515 | -
xylose isomerase | D-glucose <=> D-Fructose | cytosol | 5.3.1.5 | WP_003328038.1 or (AAHT65_RS01490 or BATR131_RS02610) | -
salicylaldehyde:NAD+ oxidoreductase | H2O + NAD+ + Salicylaldehyde <=> 2 H+ + NADH + Salicylic acid, o-Hydroxybenzoic acid | cytosol | - | BATR131_RS06255 or WP_003328886.1 | -
UTP:D-Tagatose 6-phosphate 1-phosphotransferase | D-Tagatose 6-phosphate + UTP <=> H+ + D-Tagatose 1,6-biphosphate + UDP | cytosol | - | BATR131_RS09975 or BATR131_RS10860 or BATR131_RS10855 or WP_003328098.1 | -

Genes: WP_003326663.1, BATR131_RS15870, BATR131_RS00945, BATR131_RS00450, WP_003327832.1, BATR131_RS12935, BATR131_RS11680, BATR131_RS14930, BATR131_RS00505, WP_003327237.1, BATR131_RS05065, WP_003328098.1, BATR131_RS10860, BATR131_RS10855, BATR131_RS09975, BATR131_RS09515, WP_004430325.1, BATR131_RS13775, BATR131_RS14495, BATR131_RS15950, WP_003326683.1, WP_003328226.1, BATR131_RS19455, BATR131_RS02715, WP_004429946.1, BATR131_RS02705, WP_004429941.1, BATR131_RS02695, BATR131_RS18905, WP_003328517.1, BATR131_RS15780, BATR131_RS06255, WP_003328886.1, BATR131_RS11540, WP_013390707.1, BATR131_RS15595, WP_003328038.1, AAHT65_RS01490, BATR131_RS02610

Subsystem: Fructose and mannose metabolism